Tetrahydrobiopterin metabolism in Lactococcus lactis subsp. lactis Il1403
Subsystem of AGORA 1.03 Lactococcus lactis subsp. lactis Il1403, a genome-scale metabolic model of Lactococcus lactis subsp. lactis Il1403. It holds 3 reactions and 2 genes.

reaction | equation | compartment | EC | gene rule | PMID
DHPR: 6, 7-Dihydropteridine Reductase | 6,7-dihydrobiopterin + H+ + NADH -> NAD+ + 5,6,7,8-tetrahydrobiopterin | cytosol | 1.5.1.34 | g.613.peg.1862 | -
GTPCI: GTP Cyclohydrolase I | GTP + H2O -> 7,8-dihydroneopterin 3-triphosphate(4-) + Formate + H+ | cytosol | 3.5.4.16 | 272623.1.peg.1188 | -
r0398: NADPH:6, 7-Dihydropteridine Oxidoreductase Ec:1.5.1.34 | 6,7-dihydrobiopterin + H+ + NADPH -> NADP+ + 5,6,7,8-tetrahydrobiopterin | cytosol | - | g.613.peg.1862 | -